Fatty Acid Degradation in Loigolactobacillus rennini DSM 20253
Subsystem of Lactobacillus rennini DSM 20253 (Tjmoutinho/Lactobacillus), a genome-scale metabolic model of Loigolactobacillus rennini DSM 20253. It holds 3 reactions and 6 genes.
The model file names no subsystems; reactions are grouped by the subsystem or pathway that their identifiers have in BiGG, VMH, KEGG or MetaCyc, so a group may be only a fragment of its pathway.

1. (S)-3-Hydroxybutanoyl-CoA:NAD+ oxidoreductase (rxn01451_c), EC 1.1.1.211, 1.1.1.35
   NAD + (S)-3-Hydroxybutyryl-CoA ⇌ NADH + H+ + Acetoacetyl-CoA  (cytosol)
   Genes: 1423796_._3_._peg_._440 or 1423796_._3_._peg_._440

2. primary_alcohol:NAD+ oxidoreductase (rxn05871_c), EC 1.1.1.1, 1.1.1.71
   NAD + 1-Alcohol ⇌ NADH + H+ + RCHO  (cytosol)
   Genes: 1423796_._3_._peg_._1224 or 1423796_._3_._peg_._1543 or 1423796_._3_._peg_._1661 or 1423796_._3_._peg_._1985 or 1423796_._3_._peg_._613

3. Acetyl-CoA:acetyl-CoA C-acetyltransferase (rxn00178_c), EC 2.3.1.9
   2 Acetyl-CoA → CoA + Acetoacetyl-CoA  (cytosol)